888828.3 (emmamglass/ProbioticsAndWomensHealth): Glycolysis / Gluconeogenesis
Organism: Haemophilus parainfluenzae ATCC 33392
26 reactions and 30 genes.
The model file names no subsystems; reactions are grouped by the subsystem or pathway that their identifiers have in BiGG, VMH, KEGG or MetaCyc, so a group may be only a fragment of its pathway.
The model names genes by KEGG entries, such as hpr:PARA_04760. These are probably homologs, not this organism's own genes.

reaction | equation | compartment | EC | gene rule | PMID
2-Phospho-D-glycerate 2,3-phosphomutase | 3-Phosphoglycerate <=> 2-Phospho-D-glycerate | cytosol | 5.4.2.1, 5.4.2.11, 5.4.2.12 | hpr:PARA_04760 or keb:GXN75_14215 | -
14-3-2-protein | 2-Phospho-D-glycerate <=> H2O + Phosphoenolpyruvate | cytosol | 4.2.1.11 | hpr:PARA_03210 | -
ATP:pyruvate 2-O-phosphotransferase | ADP + Phosphoenolpyruvate + H+ <=> ATP + Pyruvate | cytosol | 2.7.1.40 | hpr:PARA_15110 | -
pyruvate dehydrogenase E1 component alpha subunit | Pyruvate + TPP + H+ => 2-Hydroxyethyl-ThPP + CO2 | cytosol | 1.2.4.1, 2.2.1.6, 4.1.1.1 | hpr:PARA_19380 or hpr:PARA_05680 or hpr:PARA_05670 or hpr:PARA_14610 or hpr:PARA_14620 | -
2-(alpha-Hydroxyethyl)thiamine diphosphate:lipoamide | Lipoamide + 2-Hydroxyethyl-ThPP <=> TPP + S-Acetyldihydrolipoamide | cytosol | 1.2.4.1 | hpr:PARA_19380 | -
DIHYDLIPACETRANS-RXN | Acetyl-CoA + Dihydrolipoamide <=> CoA + S-Acetyldihydrolipoamide | cytosol | 2.3.1.12 | hpr:PARA_19370 | -
pyruvate synthase | CoA + Pyruvate + 2 Oxidizedferredoxin <=> CO2 + Acetyl-CoA + H+ + 2 Reducedferredoxin | cytosol | 1.2.7.-, 1.2.7.1 | abri:DFR85_13875 or thb:N186_03215 | -
ATP:oxaloacetate carboxy-lyase (transphosphorylating) | ATP + Oxaloacetate <=> ADP + CO2 + Phosphoenolpyruvate | cytosol | 4.1.1.49 | hpr:PARA_03730 | -
Aldose 1-epimerase | D-Glucose <=> beta-D-Glucose | cytosol | 5.1.3.3 | hpr:PARA_11210 | -
Glucokinase | ATP + beta-D-Glucose <=> ADP + H+ + beta-D-Glucose 6-phosphate | cytosol | 2.7.1.1, 2.7.1.2 | jag:GJA_2998 | -
Glucose-6-Phosphate Isomerase | D-glucose-6-phosphate <=> beta-D-Glucose 6-phosphate | cytosol | 5.1.3.15, 5.3.1.9 | xhy:FZ025_07170 or hpr:PARA_15140 or hpr:PARA_16840 | -
Glucose-6-Phosphate Isomerase | beta-D-Glucose 6-phosphate <=> D-fructose-6-phosphate | cytosol | 5.3.1.9 | hpr:PARA_15140 | -
Enzyme N6-(Dihydrolipoyl)Lysine:Nad+ Oxidoreductase; Dihydrolipoyl Dehydrogenase | Dihydrolipoamide-E + NAD <=> Enzyme N6-(lipoyl)lysine + NADH + H+ | cytosol | 1.8.1.4 | hpr:PARA_19360 | -
Phosphoglucomutase | Glucose-1-phosphate <=> D-glucose-6-phosphate | cytosol | 5.4.2.2, 5.4.2.5 | salx:SALLE_v1c03860 | -
3-PGK | ATP + 3-Phosphoglycerate <=> ADP + 1,3-Bisphospho-D-glycerate | cytosol | 2.7.2.3 | dsd:GD606_04755 or hpr:PARA_08450 | -
3-phosphoglyceraldehyde dehydrogenase | NAD + Phosphate + Glyceraldehyde3-phosphate <=> NADH + H+ + 1,3-Bisphospho-D-glycerate | cytosol | 1.2.1.12, 1.2.1.59 | hpr:PARA_00010 | -
Protein-N(pai)-phosphohistidine:sugar N(pai)-phosphotransferase | Salicin + Protein N-pros-phosphohistidine <=> Salicin-6P + Protein histidine | cytosol | 2.7.1.69 | hpr:PARA_19860 | -
Protein-N(pai)-phosphohistidine:sugar N(pai)-phosphotransferase | Protein N-pros-phosphohistidine + ALPHA-D-GLUCOSE <=> Protein histidine + 6-O-phosphonato-alpha-D-glucopyranose | cytosol | 2.7.1.69 | hpr:PARA_19860 | -
Protein-N(pai)-phosphohistidine:sugar N(pai)-phosphotransferase | Ursin + Protein N-pros-phosphohistidine <=> Arbutin-6P + Protein histidine | cytosol | 2.7.1.69 | hpr:PARA_19860 | -
RXN-6182 | 6-O-phosphonato-alpha-D-glucopyranose <=> 6-O-phosphonato-beta-D-fructofuranose | cytosol | 5.3.1.9 | hpr:PARA_15140 | -
6-phosphofructokinase | ATP + 6-O-phosphonato-beta-D-fructofuranose <=> ADP + H+ + 1,6-di-O-phosphonato-beta-D-fructofuranose | cytosol | 2.7.1.11 | hpr:PARA_09800 | -
1,6-Diphosphofructose aldolase | 1,6-di-O-phosphonato-beta-D-fructofuranose <=> Glycerone-phosphate + Glyceraldehyde3-phosphate | cytosol | 4.1.2.13 | hpr:PARA_08440 | -
Triosephosphate Isomerase | Glyceraldehyde3-phosphate <=> Glycerone-phosphate | cytosol | 5.3.1.1 | hhz:NCTC10839_00469 | -
D-fructose 1,6-diphosphatase | H2O + 1,6-di-O-phosphonato-beta-D-fructofuranose <=> Phosphate + 6-O-phosphonato-beta-D-fructofuranose | cytosol | 3.1.3.11 | hpr:PARA_05880 or hpr:PARA_18310 | -
ATP:alpha-D-glucose 6-phosphotransferase | ATP + ALPHA-D-GLUCOSE <=> ADP + H+ + 6-O-phosphonato-alpha-D-glucopyranose | cytosol | 2.7.1.1, 2.7.1.2 | jag:GJA_2998 | -
Alpha-D-Glucose-1-Phosphate Phosphohydrolase | H2O + Glucose-1-phosphate => Phosphate + ALPHA-D-GLUCOSE | cytosol | 3.1.3.10 | aaz:ADJ80_02970 | -

Genes: hpr:PARA_19380, hpr:PARA_05680, hpr:PARA_05670, hpr:PARA_14610, hpr:PARA_14620, hpr:PARA_15110, hpr:PARA_08440, hpr:PARA_09800, hpr:PARA_04760, keb:GXN75_14215, xhy:FZ025_07170, hpr:PARA_15140, hpr:PARA_16840, hpr:PARA_11210, hpr:PARA_19360, hpr:PARA_03210, salx:SALLE_v1c03860, hpr:PARA_05880, hpr:PARA_18310, abri:DFR85_13875, thb:N186_03215, hpr:PARA_19370, jag:GJA_2998, dsd:GD606_04755, hpr:PARA_08450, hpr:PARA_03730, hpr:PARA_00010, hpr:PARA_19860, hhz:NCTC10839_00469, aaz:ADJ80_02970